Reactions with no subsystem in Haemophilus influenzae F3031
Subsystem of AGORA2 Haemophilus influenzae F3031, a genome-scale metabolic model of Haemophilus influenzae F3031, version 2.01. It holds 2 reactions.

1. Ribosylnicotinamide Kinase, EC 2.7.1.22
   ATP + N-Ribosylnicotinamide → ADP + H+ + NMN  (cytoplasm)

2. bio1
   0.0079397 10-Formyltetrahydrofolate + 0.0079397 2-Demethylmenaquinone 8 + 0.0079397 5-Methyltetrahydrofolate + 0.0079397 acyl carrier protein + 0.0018061 Peptidoglycan polymer (n subunits) + 0.0079397 Adenosylcobalamin + 0.26756 L-alanine + 0.0079397 S-Adenosyl-L-methionine + 0.1934 L-arginine + 0.14833 L-asparagine + 0.14833 L-aspartate + 41.2914 ATP + 0.0079397 calcium(2+) + 0.0079397 Chloride + 0.0085871 cardiolipin (tetraoctadecanoyl, n-C18:0) + 0.0085871 cardiolipin (14-methyl-hexadecanoyl, anteiso-C17) + 0.0085871 cardiolipin (15-methyl-hexadecanoyl, iso-C17) + 0.0079397 CoA + 0.0079397 Co2+ + 0.025039 core oligosaccharide lipid A + 0.026124 CTP + 0.0079397 Cu2+ + 0.056954 L-cysteine + 0.01661 dATP + 0.010267 dCTP + 0.010267 dGTP + DNA replication + 0.01661 dTTP + 0.0079397 FAD + 0.0079397 Fe2+ + 0.0079397 Fe3+ + 0.261 L-glutamine + 0.261 L-glutamate + 0.40933 Glycine + 0.0079397 Reduced glutathione + 0.042403 GTP + 41.257 H+ + 0.081948 L-histidine + 0.27043 L-isoleucine + 0.0079397 potassium + 0.02504 KDO(2)-lipid IV(A) with laurate + 0.34746 L-leucine + 0.3237 L-lysine + 0.1135 L-methionine + 0.0079397 magnesium + 0.0079397 Mn2+ + 0.0079397 Menaquinone 8 + 0.0079397 NAD+ + 0.0079397 NADP+ + 0.0085871 phosphatidylethanolamine (dioctadecanoyl, n-C18:0) + 0.0085871 Phosphatidylethanolamine (14-methyl-hexadecanoyl, anteiso-C17) + 0.0085871 Phosphatidylethanolamine (15-methyl-hexadecanoyl, iso-C17) + 0.0085871 Phosphatidylglycerol (dioctadecanoyl, n-C18:0) + 0.0085871 Phosphatidylglycerol (14-methyl-hexadecanoyl, anteiso-C17) + 0.0085871 Phosphatidylglycerol (15-methyl-hexadecanoyl, iso-C17) + 0.17619 L-phenylalanine + 0.0079397 Protoheme + 0.16103 L-proline + Protein biosynthesis + 0.0079397 Putrescine + 0.0079397 Pyridoxal 5-phosphate + 0.0079397 Ubiquinone-8 + 0.0079397 Riboflavin + RNA transcription + 0.21675 L-serine + 0.0079397 Siroheme + 0.0079397 sulfate + 0.0079397 Spermidine + 0.0079397 5,6,7,8-Tetrahydrofolate + 0.0079397 Thiamine diphosphate + 0.18684 L-threonine + 0.054496 L-tryptophan + 0.11104 L-tyrosine + 0.0018061 Undecaprenyl diphosphate + 0.028225 UTP + 0.30772 L-valine + 0.0079397 Zinc → 0.0072242 Peptidoglycan polymer (n-1 subunits) + 41.257 ADP + 0.0079397 apoprotein + Produced biomass + 0.0079397 Cobinamide + 0.0079397 5,6-Dimethylbenzimidazole + 45.354 H2O + 41.2491 phosphate + 0.1849 Diphosphate  (cytoplasm)